Organism: Bos taurus
Category: Metabolite Pathway / Metabolic
Propagated by homology from SMP0022803

Description:
A triglyceride (TG, triacylglycerol, TAG, or triacylglyceride) is an ester derived from glycerol and three fatty acids. Triglycerides are the main constituents of body fat in humans and other animals, as well as vegetable fat. They are also present in the blood to enable the bidirectional transference of adipose fat and blood glucose from the liver, and are a major component of human skin oils. (Wikipedia) De novo biosynthesis of triglycerides is also known as the phosphatidic acid pathway, and it is mainly associated with the liver and adipose tissue. All membrane-localized enzymes are coloured dark green in the image. First, dihydroxyacetone phosphate (or glycerone phosphate) from glycolysis is used by the cytosolic enzyme glycerol-3-phosphate dehydrogenase [NAD(+)] to synthesize sn-glycerol 3-phosphate. Second, the mitochondrial outer membrane enzyme glycerol-3-phosphate acyltransferase esterifies an acyl-group to the sn-1 position of sn-glycerol 3-phosphate to form 1-acyl-sn-glycerol 3-phosphate (lysophosphatidic acid or LPA). The next three steps are localized to the endoplasmic reticulum membrane. The enzyme 1-acyl-sn-glycerol-3-phosphate acyltransferase converts LPA into phosphatidic acid (1,2-diacyl-sn-glycerol 3-phosphate) by esterifying an acyl-group to the sn-2 position of the glycerol backbone. Next, magnesium-dependent phosphatidate phosphatase catalyzes the conversion of phosphatidic acid into diacylglycerol. Last, the enzyme diacylglycerol O-acyltransferase synthesizes triacylglycerol from diacylglycerol and a fatty acyl-CoA.

Reactions among these elements:
1. Dihydroxyacetone phosphate + NADH => Glycerol 3-phosphate + NAD; catalyst: Glycerol-3-phosphate dehydrogenase [NAD(+)], cytoplasmic (GPD1)
2. Gondoyl-CoA + Glycerol 3-phosphate => Coenzyme A + LysoPA(20:1(11Z)/0:0); catalyst: Glycerol-3-phosphate acyltransferase (GNPAT)
3. LysoPA(20:1(11Z)/0:0) + Linoleoyl-CoA => Coenzyme A + PA(20:1(11Z)/18:2(9Z,12Z)); catalyst: 1-Acyl-sn-glycerol-3-phosphate acyltransferase
4. PA(20:1(11Z)/18:2(9Z,12Z)) + Water => DG(20:1(11Z)/18:2(9Z,12Z)/0:0) + Phosphate; catalyst: Phosphatidate phosphatase
5. DG(20:1(11Z)/18:2(9Z,12Z)/0:0) + Gondoyl-CoA => TG(20:1(11Z)/18:2(9Z,12Z)/20:1(11Z)) + Coenzyme A; catalyst: Diacylglycerol O-acyltransferase

Proteins:
Glycerol-3-phosphate dehydrogenase [NAD(+)], cytoplasmic (GPD1, Q5EA88)

Metabolites:
Coenzyme A; DG(20:1(11Z)/18:2(9Z,12Z)/0:0); Dihydroxyacetone phosphate; Glycerol 3-phosphate; Gondoyl-CoA; Hydrogen Ion; Linoleoyl-CoA; LysoPA(20:1(11Z)/0:0); NAD; NADH; PA(20:1(11Z)/18:2(9Z,12Z)); Phosphate; TG(20:1(11Z)/18:2(9Z,12Z)/20:1(11Z)); Water

References:
PMID 16305752, PMID 16276094, PMID 11860120, PMID 19393038, PMID 11827942, PMID 12077321

Pathway: De Novo Triacylglycerol Biosynthesis TG(20:1(11Z)/18:2(9Z,12Z)/20:1(11Z)) (SMP0155454)